Pathway: Nucleotide metabolism - Pyrus communis (pear)
KEGG pathway pcox01232
Organism: Pyrus communis (pear) (Eukaryotes > Plants > Eudicots > Rose family)
The steps and any description are KEGG's general ones. This genome's genes are matched to them by orthology.
Only part of this genome's gene assignments is listed here.
Class: Pathway map

## Pyrimidine ribonucleotide biosynthesis, UMP => UDP/UTP,CDP/CTP (module M00052, complete in this genome)
1) UMP <=> UDP. ATP + UMP <=> ADP + UDP (R00158, EC 2.7.4.14, 2.7.4.22). Catalysed by uridylate kinase: 137711042; UMP-CMP kinase: 137739390.
2) UDP <=> UTP. ATP + UDP <=> ADP + UTP (R00156, EC 2.7.4.6). Catalysed by nucleoside-diphosphate kinase: NDPK2 (137712091), 137713086.
3) UTP => CTP. ATP + UTP + Ammonia <=> ADP + Orthophosphate + CTP (R00571, EC 6.3.4.2). Catalysed by CTP synthase: 137724491. Alternatively: ATP + UTP + L-Glutamine + H2O <=> ADP + Orthophosphate + CTP + L-Glutamate (R00573, EC 6.3.4.2). Catalysed by CTP synthase: 137724491.
4) CTP <=> CDP. ATP + CDP <=> ADP + CTP (R00570, EC 2.7.4.6). Catalysed by nucleoside-diphosphate kinase: NDPK2, 137713086.

## Pyrimidine deoxyribonucleotide biosynthesis, UDP => dTTP (module M00938, complete in this genome)
1) UDP <=> dUDP. Reaction R02018.
2) dUDP <=> dUTP. ATP + dUDP <=> ADP + dUTP (R02331, EC 2.7.4.6). Catalysed by nucleoside-diphosphate kinase: NDPK2, 137713086.
3) dUTP => dUMP. Reaction R02100.
4) dUMP => dTMP. Reaction R02101 or R06613.
5) dTMP => dTDP. ATP + dTMP <=> ADP + dTDP (R02094, EC 2.7.4.9). Catalysed by dTMP kinase: ZEU1 (137708440).
6) dTDP <=> dTTP. ATP + dTDP <=> ADP + dTTP (R02093, EC 2.7.4.6). Catalysed by nucleoside-diphosphate kinase: NDPK2, 137713086.

## Deoxyribonucleotide biosynthesis, ADP/GDP/CDP/UDP => dATP/dGTP/dCTP/dUTP (module M00053, partly present)
1) ADP => dADP. Reaction R02017.
2) dADP <=> dATP. ATP + dADP <=> ADP + dATP (R01137, EC 2.7.4.6). Catalysed by nucleoside-diphosphate kinase: NDPK2, 137713086.
3) New starting compound: GDP => dGDP. Reaction R02019.
4) dGDP <=> dGTP. ATP + dGDP <=> ADP + dGTP (R01857, EC 2.7.4.6). Catalysed by nucleoside-diphosphate kinase: NDPK2, 137713086.
5) New starting compound: CDP => dCDP. Reaction R02024.
6) dCDP <=> dCTP. ATP + dCDP <=> ADP + dCTP (R02326, EC 2.7.4.6). Catalysed by nucleoside-diphosphate kinase: NDPK2, 137713086.
7) New starting compound: UDP <=> dUDP. Reaction R02018.
8) dUDP <=> dUTP. Reaction R02331 (NDPK2, 137713086), as in step 2 of module M00938.

## Adenine ribonucleotide biosynthesis, IMP => ADP,ATP (module M00049, partly present)
1) IMP => N6-(1,2-Dicarboxyethyl)-AMP. GTP + IMP + L-Aspartate <=> GDP + Orthophosphate + N6-(1,2-Dicarboxyethyl)-AMP (R01135, EC 6.3.4.4). Catalysed by adenylosuccinate synthase: 137727401.
2) N6-(1,2-Dicarboxyethyl)-AMP => AMP. Reaction R01083.
3) AMP <=> ADP. ATP + AMP <=> 2 ADP (R00127, EC 2.7.4.3). Catalysed by adenylate kinase: 137710906, 137721185; adenylate kinase: AAK6 (137729422).
4) ADP <=> ATP. ATP + NDP <=> ADP + Nucleoside triphosphate (R00331, EC 2.7.4.6). Catalysed by nucleoside-diphosphate kinase: NDPK2, 137713086.

## Guanine ribonucleotide biosynthesis, IMP => GDP,GTP (module M00050, partly present)
1) IMP => Xanthosine 5'-phosphate. IMP + NAD+ + H2O <=> Xanthosine 5'-phosphate + NADH + H+ (R01130, EC 1.1.1.205). Catalysed by IMP dehydrogenase: 137729634.
2) Xanthosine 5'-phosphate => GMP. Reaction R01230 or R01231.
3) GMP <=> GDP. Reaction R00332.
4) GDP <=> GTP. ATP + GDP <=> ADP + GTP (R00330, EC 2.7.4.6). Catalysed by nucleoside-diphosphate kinase: NDPK2, 137713086.

## Further reactions
* Hypoxanthine => Xanthine. Hypoxanthine + NAD+ + H2O <=> Xanthine + NADH + H+ (R01768, EC 1.17.1.4). Catalysed by xanthine dehydrogenase/oxidase: 137741599, 137743795.
* Hypoxanthine => Xanthine. Hypoxanthine + Oxygen + H2O <=> Xanthine + Hydrogen peroxide (R01769, EC 1.17.3.2). Catalysed by xanthine dehydrogenase/oxidase: 137741599, 137743795.
* Adenine <=> AMP. AMP + Diphosphate <=> Adenine + 5-Phospho-alpha-D-ribose 1-diphosphate (R00190, EC 2.4.2.7). Catalysed by adenine phosphoribosyltransferase: 137743445.
* dGMP => Deoxyguanosine. dGMP + H2O <=> Deoxyguanosine + Orthophosphate (R01968, EC 3.1.3.89). Catalysed by 5'-deoxynucleotidase: 137737838.
* Uridine => UMP. ATP + Uridine <=> ADP + UMP (R00964, EC 2.7.1.48). Catalysed by uridine kinase: 137737677, 137739239, 137740963.
* Uridine => UMP. GTP + Uridine <=> GDP + UMP (R00968, EC 2.7.1.48). Catalysed by uridine kinase: 137737677, 137739239, 137740963.
* Cytidine => CMP. ATP + Cytidine <=> ADP + CMP (R00513, EC 2.7.1.48). Catalysed by uridine kinase: 137737677, 137739239, 137740963.
* CMP <=> CDP. ATP + CMP <=> ADP + CDP (R00512, EC 2.7.4.14). Catalysed by UMP-CMP kinase: 137739390.
* Cytidine => CMP. GTP + Cytidine <=> GDP + CMP (R00517, EC 2.7.1.48). Catalysed by uridine kinase: 137737677, 137739239, 137740963.
* dCTP => dCMP. dCTP + H2O <=> dCMP + Diphosphate (R01668, EC 3.6.1.12). Catalysed by dCTP diphosphatase: 137730265.
* dUMP => dUDP. ATP + dUMP <=> ADP + dUDP (R02098, EC 2.7.4.9). Catalysed by dTMP kinase: ZEU1.
* dUMP => Deoxyuridine. dUMP + H2O <=> Deoxyuridine + Orthophosphate (R02102, EC 3.1.3.89). Catalysed by 5'-deoxynucleotidase: 137737838.
* Deoxyuridine => dUMP. ATP + Deoxyuridine <=> ADP + dUMP (R02099, EC 2.7.1.21). Catalysed by thymidine kinase: 137729377.
* dCMP => Deoxycytidine. dCMP + H2O <=> Deoxycytidine + Orthophosphate (R01664, EC 3.1.3.89). Catalysed by 5'-deoxynucleotidase: 137737838.
* dCMP <=> dCDP. ATP + dCMP <=> ADP + dCDP (R01665, EC 2.7.4.14). Catalysed by UMP-CMP kinase: 137739390.
* dTMP => Thymidine. dTMP + H2O <=> Thymidine + Orthophosphate (R01569, EC 3.1.3.89). Catalysed by 5'-deoxynucleotidase: 137737838.
* Thymidine => dTMP. ATP + Thymidine <=> ADP + dTMP (R01567, EC 2.7.1.21). Catalysed by thymidine kinase: 137729377.
* dTTP => dTMP. dTTP + H2O <=> dTMP + Diphosphate (R11323, EC 3.6.1.9). Catalysed by ectonucleotide pyrophosphatase/phosphodiesterase family member 1/3: 137747687.
* Adenosine <=> AMP. ATP + Adenosine <=> ADP + AMP (R00185, EC 2.7.1.20). Catalysed by adenosine kinase: 137735246.
* ATP => ADP. ATP + H2O <=> ADP + Orthophosphate (R00086, EC 3.6.1.15). Catalysed by nucleoside-triphosphatase: 137713550.
* ATP => AMP. ATP + H2O <=> AMP + Diphosphate (R00087, EC 3.6.1.9). Catalysed by ectonucleotide pyrophosphatase/phosphodiesterase family member 1/3: 137747687.
* GTP => GMP. GTP + H2O <=> GMP + Diphosphate (R00426, EC 3.6.1.9). Catalysed by ectonucleotide pyrophosphatase/phosphodiesterase family member 1/3: 137747687.
* UTP => UMP. UTP + H2O <=> UMP + Diphosphate (R00662, EC 3.6.1.9). Catalysed by ectonucleotide pyrophosphatase/phosphodiesterase family member 1/3: 137747687.
* CTP => CMP. CTP + H2O <=> CMP + Diphosphate (R00515, EC 3.6.1.9). Catalysed by ectonucleotide pyrophosphatase/phosphodiesterase family member 1/3: 137747687.
* XTP => Xanthosine 5'-phosphate. XTP + H2O <=> Xanthosine 5'-phosphate + Diphosphate (R02720, EC 3.6.1.66). Catalysed by XTP/dITP diphosphohydrolase: 137737530.
* dIDP <=> dITP. ATP + dIDP <=> ADP + dITP (R03530, EC 2.7.4.6). Catalysed by nucleoside-diphosphate kinase: NDPK2, 137713086.
* dITP => 2'-Deoxyinosine 5'-phosphate. dITP + H2O <=> 2'-Deoxyinosine 5'-phosphate + Diphosphate (R03531, EC 3.6.1.66). Catalysed by XTP/dITP diphosphohydrolase: 137737530.
* 2'-Deoxyinosine 5'-phosphate => Deoxyinosine. 2'-Deoxyinosine 5'-phosphate + H2O <=> Deoxyinosine + Orthophosphate (R12958, EC 3.1.3.89). Catalysed by 5'-deoxynucleotidase: 137737838.
* IDP <=> ITP. ATP + IDP <=> ADP + ITP (R00722, EC 2.7.4.6). Catalysed by nucleoside-diphosphate kinase: NDPK2, 137713086.
* dAMP <=> dADP. ATP + dAMP <=> ADP + dADP (R01547, EC 2.7.4.3). Catalysed by adenylate kinase: 137710906, 137721185; adenylate kinase: AAK6.
* dAMP => Deoxyadenosine. dAMP + H2O <=> Deoxyadenosine + Orthophosphate (R02088, EC 3.1.3.89). Catalysed by 5'-deoxynucleotidase: 137737838.

## Modules complete in this genome
* Pyrimidine ribonucleotide biosynthesis, UMP => UDP/UTP,CDP/CTP (M00052)
* Pyrimidine deoxyribonucleotide biosynthesis, UDP => dTTP (M00938)
